# Metabolic pathways - Levilactobacillus brevis ATCC 367 (part 2 of 4)
KEGG pathway lbr01100
Organism: Levilactobacillus brevis ATCC 367 (Prokaryotes > Bacteria > Bacilli > Levilactobacillus)
Genes are placed on KEGG's reference pathway by orthology. The organism may not use every step.

[C10-C20 isoprenoid biosynthesis, bacteria (module M00364, complete in this genome)]
(2) Geranyl diphosphate + Isopentenyl diphosphate <=> trans,trans-Farnesyl diphosphate. Geranyl diphosphate + Isopentenyl diphosphate <=> Diphosphate + trans,trans-Farnesyl diphosphate (R02003, EC 2.5.1.10). Catalysed by geranylgeranyl diphosphate synthase, type II: LVIS_0975.
(3) trans,trans-Farnesyl diphosphate + Isopentenyl diphosphate <=> Geranylgeranyl diphosphate. trans,trans-Farnesyl diphosphate + Isopentenyl diphosphate <=> Diphosphate + Geranylgeranyl diphosphate (R02061, EC 2.5.1.29). Catalysed by geranylgeranyl diphosphate synthase, type II: LVIS_0975.

[UDP-Glc biosynthesis, Glc => UDP-Glc (module M00549, complete in this genome)]
(1) alpha-D-Glucose <=> alpha-D-Glucose 6-phosphate. ATP + alpha-D-Glucose <=> ADP + alpha-D-Glucose 6-phosphate (R01786, EC 2.7.1.2). Catalysed by glucokinase: LVIS_0996.
(2) alpha-D-Glucose 6-phosphate <=> D-Glucose 1-phosphate. D-Glucose 1-phosphate <=> alpha-D-Glucose 6-phosphate (R00959, EC 5.4.2.2). Catalysed by phosphoglucomutase: LVIS_1907.
(3) D-Glucose 1-phosphate <=> UDP-glucose. UTP + D-Glucose 1-phosphate <=> Diphosphate + UDP-glucose (R00289, EC 2.7.7.9). Catalysed by UTP--glucose-1-phosphate uridylyltransferase: LVIS_0644.

[Pentose phosphate pathway, archaea, fructose-6P => ribose-5P (module M00580, complete in this genome)]
(1) D-Fructose 6-phosphate <=> D-arabino-Hex-3-ulose 6-phosphate. D-arabino-Hex-3-ulose 6-phosphate <=> D-Fructose 6-phosphate (R05339, EC 5.3.1.27). Catalysed by 6-phospho-3-hexuloisomerase: LVIS_0443.
(2) D-arabino-Hex-3-ulose 6-phosphate <=> D-Ribulose 5-phosphate. D-Ribulose 5-phosphate + Formaldehyde <=> D-arabino-Hex-3-ulose 6-phosphate (R05338, EC 4.1.2.43). Catalysed by 3-hexulose-6-phosphate synthase: LVIS_0442.
(3) D-Ribulose 5-phosphate <=> D-Ribose 5-phosphate. Reaction R01056 (LVIS_0574), as in step 5 of module M00004.

[Phosphate acetyltransferase-acetate kinase pathway, acetyl-CoA => acetate (module M00579, complete in this genome)]
(1) Acetyl-CoA <=> Acetyl phosphate. Acetyl-CoA + Orthophosphate <=> CoA + Acetyl phosphate (R00230, EC 2.3.1.8). Catalysed by phosphate acetyltransferase: LVIS_0674.
(2) Acetyl phosphate <=> Acetate. ATP + Acetate <=> ADP + Acetyl phosphate (R00315, EC 2.7.2.1). Catalysed by acetate kinase: LVIS_0129, LVIS_1190, LVIS_1601.

[Pimeloyl-ACP biosynthesis, BioC-BioH pathway, malonyl-ACP => pimeloyl-ACP (module M00572, partly present)]
(1) Malonyl-[acyl-carrier protein] <=> Malonyl-[acp] methyl ester. Reaction R09543. No gene is listed for this step.
(2) Malonyl-[acp] methyl ester <=> 3-Ketoglutaryl-[acp] methyl ester. Malonyl-[acp] methyl ester + Malonyl-[acyl-carrier protein] <=> 3-Ketoglutaryl-[acp] methyl ester + CO2 + Acyl-carrier protein (R10115, EC 2.3.1.179). Catalysed by 3-oxoacyl-[acyl-carrier-protein] synthase II: LVIS_0931.
(3) 3-Ketoglutaryl-[acp] methyl ester <=> 3-Hydroxyglutaryl-[acp] methyl ester. 3-Ketoglutaryl-[acp] methyl ester + NADPH + H+ <=> 3-Hydroxyglutaryl-[acp] methyl ester + NADP+ (R10116, EC 1.1.1.100). Catalysed by 3-oxoacyl-[acyl-carrier protein] reductase: LVIS_0932, LVIS_1178.
(4) 3-Hydroxyglutaryl-[acp] methyl ester <=> Enoylglutaryl-[acp] methyl ester. 3-Hydroxyglutaryl-[acp] methyl ester <=> Enoylglutaryl-[acp] methyl ester + H2O (R10117, EC 4.2.1.59). Catalysed by 3-hydroxyacyl-[acyl-carrier-protein] dehydratase: LVIS_0929, LVIS_0937.
(5) Enoylglutaryl-[acp] methyl ester <=> Glutaryl-[acp] methyl ester. Enoylglutaryl-[acp] methyl ester + NADPH + H+ <=> Glutaryl-[acp] methyl ester + NADP+ (R10118, EC 1.3.1.10). Catalysed by enoyl-[acyl-carrier protein] reductase I: LVIS_0925.
(6) Glutaryl-[acp] methyl ester <=> 3-Ketopimeloyl-[acp] methyl ester. Glutaryl-[acp] methyl ester + Malonyl-[acyl-carrier protein] <=> 3-Ketopimeloyl-[acp] methyl ester + CO2 + Acyl-carrier protein (R10119, EC 2.3.1.179). Catalysed by 3-oxoacyl-[acyl-carrier-protein] synthase II: LVIS_0931.
(7) 3-Ketopimeloyl-[acp] methyl ester <=> 3-Hydroxypimeloyl-[acp] methyl ester. 3-Ketopimeloyl-[acp] methyl ester + NADPH + H+ <=> 3-Hydroxypimeloyl-[acp] methyl ester + NADP+ (R10120, EC 1.1.1.100). Catalysed by 3-oxoacyl-[acyl-carrier protein] reductase: LVIS_0932, LVIS_1178.
(8) 3-Hydroxypimeloyl-[acp] methyl ester <=> Enoylpimeloyl-[acp] methyl ester. 3-Hydroxypimeloyl-[acp] methyl ester <=> Enoylpimeloyl-[acp] methyl ester + H2O (R10121, EC 4.2.1.59). Catalysed by 3-hydroxyacyl-[acyl-carrier-protein] dehydratase: LVIS_0929, LVIS_0937.
(9) Enoylpimeloyl-[acp] methyl ester <=> Pimeloyl-[acyl-carrier protein] methyl ester. Enoylpimeloyl-[acp] methyl ester + NADPH + H+ <=> Pimeloyl-[acyl-carrier protein] methyl ester + NADP+ (R10122, EC 1.3.1.10). Catalysed by enoyl-[acyl-carrier protein] reductase I: LVIS_0925.
(10) Pimeloyl-[acyl-carrier protein] methyl ester <=> Pimeloyl-[acyl-carrier protein]. Reaction R09725. No gene is listed for this step.

[C5 isoprenoid biosynthesis, mevalonate pathway (module M00095, partly present)]
(1) Acetyl-CoA <=> Acetoacetyl-CoA. 2 Acetyl-CoA <=> CoA + Acetoacetyl-CoA (R00238, EC 2.3.1.9). Catalysed by acetyl-CoA C-acetyltransferase: LVIS_2218.
(2) Acetoacetyl-CoA + Acetyl-CoA <=> (S)-3-Hydroxy-3-methylglutaryl-CoA. (S)-3-Hydroxy-3-methylglutaryl-CoA + CoA <=> Acetyl-CoA + H2O + Acetoacetyl-CoA (R01978, EC 2.3.3.10). Catalysed by hydroxymethylglutaryl-CoA synthase: LVIS_1363.
(3) (S)-3-Hydroxy-3-methylglutaryl-CoA <=> (R)-Mevalonate. Reaction R02082. No gene is listed for this step.
(4) (R)-Mevalonate <=> (R)-5-Phosphomevalonate. ATP + (R)-Mevalonate <=> ADP + (R)-5-Phosphomevalonate (R02245, EC 2.7.1.36). Catalysed by mevalonate kinase: LVIS_0858.
(5) (R)-5-Phosphomevalonate <=> (R)-5-Diphosphomevalonate. ATP + (R)-5-Phosphomevalonate <=> ADP + (R)-5-Diphosphomevalonate (R03245, EC 2.7.4.2). Catalysed by phosphomevalonate kinase: LVIS_0860.
(6) (R)-5-Diphosphomevalonate <=> Isopentenyl diphosphate. ATP + (R)-5-Diphosphomevalonate <=> ADP + Orthophosphate + Isopentenyl diphosphate + CO2 (R01121, EC 4.1.1.33). Catalysed by diphosphomevalonate decarboxylase: LVIS_0859.
(7) Isopentenyl diphosphate <=> Dimethylallyl diphosphate (R01123, EC 5.3.3.2). Catalysed by isopentenyl-diphosphate Delta-isomerase: LVIS_0861.

[Menaquinone biosynthesis, chorismate (+ polyprenyl-PP) => menaquinol (module M00116, partly present)]
(1) Chorismate <=> Isochorismate. Reaction R01717. No gene is listed for this step.
(2) Isochorismate <=> 2-Succinyl-5-enolpyruvyl-6-hydroxy-3-cyclohexene-1-carboxylate. Reaction R08165. No gene is listed for this step.
(3) 2-Succinyl-5-enolpyruvyl-6-hydroxy-3-cyclohexene-1-carboxylate <=> (1R,6R)-6-Hydroxy-2-succinylcyclohexa-2,4-diene-1-carboxylate. Reaction R08166. No gene is listed for this step.
(4) (1R,6R)-6-Hydroxy-2-succinylcyclohexa-2,4-diene-1-carboxylate <=> 2-Succinylbenzoate. Reaction R04031. No gene is listed for this step.
(5) 2-Succinylbenzoate <=> 2-Succinylbenzoyl-CoA. ATP + 2-Succinylbenzoate + CoA <=> AMP + Diphosphate + 2-Succinylbenzoyl-CoA (R04030, EC 6.2.1.26). Catalysed by o-succinylbenzoate---CoA ligase: LVIS_0067.
(6) 2-Succinylbenzoyl-CoA <=> 1,4-Dihydroxy-2-naphthoyl-CoA. 2-Succinylbenzoyl-CoA <=> 1,4-Dihydroxy-2-naphthoyl-CoA + H2O (R07263, EC 4.1.3.36). Catalysed by naphthoate synthase: LVIS_0066.
(7) 1,4-Dihydroxy-2-naphthoyl-CoA <=> 1,4-Dihydroxy-2-naphthoate. 1,4-Dihydroxy-2-naphthoyl-CoA + H2O <=> 1,4-Dihydroxy-2-naphthoate + CoA (R07262, EC 3.1.2.28). Catalysed by 1,4-dihydroxy-2-naphthoyl-CoA hydrolase: LVIS_0065.
(8) 1,4-Dihydroxy-2-naphthoate + all-trans-Polyprenyl diphosphate <=> Demethylmenaquinol. all-trans-Polyprenyl diphosphate + 1,4-Dihydroxy-2-naphthoate <=> Demethylmenaquinol + Diphosphate + CO2 (R10757, EC 2.5.1.74). Catalysed by 1,4-dihydroxy-2-naphthoate polyprenyltransferase: LVIS_1637, LVIS_2278.
(9) Demethylmenaquinol <=> Menaquinol. Demethylmenaquinol + S-Adenosyl-L-methionine <=> Menaquinol + S-Adenosyl-L-homocysteine (R09736, EC 2.1.1.163). Catalysed by demethylmenaquinone methyltransferase / 2-methoxy-6-polyprenyl-1,4-benzoquinol methylase: LVIS_1920.

[Guanine ribonucleotide biosynthesis, IMP => GDP,GTP (module M00050, partly present)]
(1) IMP <=> Xanthosine 5'-phosphate. IMP + NAD+ + H2O <=> Xanthosine 5'-phosphate + NADH + H+ (R01130, EC 1.1.1.205). Catalysed by IMP dehydrogenase: LVIS_2058.
(2) Xanthosine 5'-phosphate <=> GMP. ATP + Xanthosine 5'-phosphate + Ammonia <=> AMP + Diphosphate + GMP (R01230, EC 6.3.5.2). Catalysed by GMP synthase (glutamine-hydrolysing): LVIS_1759. Alternatively: ATP + Xanthosine 5'-phosphate + L-Glutamine + H2O <=> AMP + Diphosphate + GMP + L-Glutamate (R01231, EC 6.3.5.2). Catalysed by GMP synthase (glutamine-hydrolysing): LVIS_1759.
(3) GMP <=> GDP. Reaction R00332. No gene is listed for this step.
(4) GDP <=> GTP. ATP + GDP <=> ADP + GTP (R00330, EC 2.7.4.6). Catalysed by nucleoside-diphosphate kinase: LVIS_1367.

[Adenine ribonucleotide degradation, AMP => Urate (module M00958, partly present)]
(1) AMP <=> IMP. Reaction R00181. No gene is listed for this step.
(2) IMP <=> Inosine. IMP + H2O <=> Inosine + Orthophosphate (R01126, EC 3.1.3.5). Catalysed by 5'-nucleotidase: LVIS_0040.
(3) From the substrate of step 1: AMP <=> Adenosine. AMP + H2O <=> Adenosine + Orthophosphate (R00183, EC 3.1.3.5). Catalysed by 5'-nucleotidase: LVIS_0040.
(4) Adenosine <=> Inosine. Adenosine + H2O <=> Inosine + Ammonia (R01560, EC 3.5.4.4). Catalysed by adenosine deaminase: LVIS_0278.
(5) Inosine <=> Hypoxanthine. Inosine + Orthophosphate <=> Hypoxanthine + alpha-D-Ribose 1-phosphate (R01863, EC 2.4.2.1). Catalysed by purine-nucleoside phosphorylase: LVIS_1593.
(6) Hypoxanthine <=> Xanthine. Reaction R01768 or R01769. No gene is listed for this step.
(7) Xanthine <=> Urate. Reaction R02103 or R02107. No gene is listed for this step.

[GABA (gamma-Aminobutyrate) shunt (module M00027, partly present)]
(1) L-Glutamate <=> 4-Aminobutanoate. L-Glutamate <=> 4-Aminobutanoate + CO2 (R00261, EC 4.1.1.15). Catalysed by glutamate decarboxylase: LVIS_0079, LVIS_1847.
(2) 4-Aminobutanoate <=> Succinate semialdehyde. Reaction R01648 or R10178. No gene is listed for this step.
(3) Succinate semialdehyde <=> Succinate. Succinate semialdehyde + NAD+ + H2O <=> Succinate + NADH + H+ (R00713, EC 1.2.1.16). Catalysed by succinate-semialdehyde dehydrogenase / glutarate-semialdehyde dehydrogenase: LVIS_0323. Alternatively: Succinate semialdehyde + NADP+ + H2O <=> Succinate + NADPH + H+ (R00714, EC 1.2.1.16, 1.2.1.79). Catalysed by succinate-semialdehyde dehydrogenase / glutarate-semialdehyde dehydrogenase: LVIS_0323.

[Cysteine biosynthesis, methionine => cysteine (module M00609, partly present)]
(1) L-Methionine <=> S-Adenosyl-L-methionine. Orthophosphate + Diphosphate + S-Adenosyl-L-methionine <=> ATP + L-Methionine + H2O (R00177, EC 2.5.1.6). Catalysed by S-adenosylmethionine synthetase: LVIS_1523.
(2) S-Adenosyl-L-methionine <=> S-Adenosyl-L-homocysteine. Reaction R10404. No gene is listed for this step.
(3) S-Adenosyl-L-homocysteine <=> S-Ribosyl-L-homocysteine. S-Adenosyl-L-homocysteine + H2O <=> S-Ribosyl-L-homocysteine + Adenine (R00194, EC 3.2.2.9). Catalysed by adenosylhomocysteine nucleosidase: LVIS_1437.
(4) S-Ribosyl-L-homocysteine <=> L-Homocysteine. S-Ribosyl-L-homocysteine <=> (S)-4,5-Dihydroxypentane-2,3-dione + L-Homocysteine (R01291, EC 4.4.1.21). Catalysed by S-ribosylhomocysteine lyase: LVIS_0340.
(5) L-Homocysteine <=> L-Cystathionine. Reaction R10305. No gene is listed for this step.
(6) L-Cystathionine <=> L-Cysteine. Reaction R01001. No gene is listed for this step.

[Guanine ribonucleotide degradation, GMP => Urate (module M00959, partly present)]
(1) GMP <=> Guanosine. GMP + H2O <=> Guanosine + Orthophosphate (R01227, EC 3.1.3.5). Catalysed by 5'-nucleotidase: LVIS_0040.
(2) Guanosine <=> Guanine. Guanosine + Orthophosphate <=> Guanine + alpha-D-Ribose 1-phosphate (R02147, EC 2.4.2.1). Catalysed by purine-nucleoside phosphorylase: LVIS_1593.
(3) Guanine <=> Xanthine. Guanine + H2O <=> Xanthine + Ammonia (R01676, EC 3.5.4.3). Catalysed by guanine deaminase: LVIS_1043.
(4) Xanthine <=> Urate. Reaction R02103 or R02107. No gene is listed for this step.

[Ornithine-ammonia cycle (module M00978, partly present)]
(1) Ammonia <=> L-Glutamine. ATP + L-Glutamate + Ammonia <=> ADP + Orthophosphate + L-Glutamine (R00253, EC 6.3.1.2). Catalysed by glutamine synthetase: LVIS_0990.
(2) L-Glutamine <=> Carbamoyl phosphate. 2 ATP + L-Glutamine + HCO3- + H2O <=> 2 ADP + Orthophosphate + L-Glutamate + Carbamoyl phosphate (R00575, EC 6.3.5.5). Catalysed by carbamoyl-phosphate synthase large subunit: LVIS_0829; carbamoyl-phosphate synthase small subunit: LVIS_0830.
(3) Carbamoyl phosphate <=> L-Citrulline. Carbamoyl phosphate + L-Ornithine <=> Orthophosphate + L-Citrulline (R01398, EC 2.1.3.3). Catalysed by ornithine carbamoyltransferase: LVIS_2026.
(4) L-Citrulline <=> N-(L-Arginino)succinate. Reaction R01954. No gene is listed for this step.
(5) N-(L-Arginino)succinate <=> L-Arginine. Reaction R01086. No gene is listed for this step.
(6) L-Arginine <=> CO2 + Ammonia. Reaction R13308. No gene is listed for this step.

[Further reactions]
  3-Oxohexanoyl-CoA <=> Butanoyl-CoA + Acetyl-CoA. Acetyl-CoA + Butanoyl-CoA <=> CoA + 3-Oxohexanoyl-CoA (R01177, EC 2.3.1.9). Catalysed by acetyl-CoA C-acetyltransferase: LVIS_2218.
  Fumarate <=> (S)-Malate. (S)-Malate <=> Fumarate + H2O (R01082, EC 4.2.1.2). Catalysed by fumarate hydratase, class II: LVIS_0714.
  2-Hydroxymuconate <=> gamma-Oxalocrotonate (R03966, EC 5.3.2.6). Catalysed by 4-oxalocrotonate tautomerase: LVIS_0898.
  Acetaldehyde <=> Acetyl-CoA. Acetaldehyde + CoA + NAD+ <=> Acetyl-CoA + NADH + H+ (R00228, EC 1.2.1.10). Catalysed by acetaldehyde dehydrogenase / alcohol dehydrogenase: LVIS_0119.
  2-Hydroxy-5-methyl-cis,cis-muconate <=> 2-Oxo-5-methyl-cis-muconate (R05389, EC 5.3.2.6). Catalysed by 4-oxalocrotonate tautomerase: LVIS_0898.
  Propanal <=> Propanoyl-CoA. Propanal + NAD+ + CoA <=> Propanoyl-CoA + NADH + H+ (R09097, EC 1.2.1.87). Catalysed by propionaldehyde dehydrogenase: LVIS_1603.
  Dihydropteroate <=> Dihydrofolate. ATP + Dihydropteroate + L-Glutamate <=> ADP + Orthophosphate + Dihydrofolate (R02237, EC 6.3.2.12, 6.3.2.17). Catalysed by dihydrofolate synthase / folylpolyglutamate synthase: LVIS_1252.
  Dihydrofolate <=> Tetrahydrofolate. Tetrahydrofolate + NAD+ <=> Dihydrofolate + NADH + H+ (R00936, EC 1.5.1.3). Catalysed by dihydrofolate reductase: LVIS_0785.
  Dihydrofolate <=> Tetrahydrofolate. Tetrahydrofolate + NADP+ <=> Dihydrofolate + NADPH + H+ (R00939, EC 1.5.1.3). Catalysed by dihydrofolate reductase: LVIS_0785.
  5'-Methylthioadenosine <=> 5-Methylthio-D-ribose. 5'-Methylthioadenosine + H2O <=> Adenine + 5-Methylthio-D-ribose (R01401, EC 3.2.2.9). Catalysed by adenosylhomocysteine nucleosidase: LVIS_1437.
  Aminoimidazole ribotide <=> 5-Carboxyamino-1-(5-phospho-D-ribosyl)imidazole. ATP + Aminoimidazole ribotide + HCO3- <=> ADP + Orthophosphate + 5-Carboxyamino-1-(5-phospho-D-ribosyl)imidazole (R07404, EC 6.3.4.18). Catalysed by 5-(carboxyamino)imidazole ribonucleotide synthase: LVIS_1635.
  1-(5'-Phosphoribosyl)-5-amino-4-(N-succinocarboxamide)-imidazole <=> 1-(5'-Phosphoribosyl)-5-amino-4-imidazolecarboxamide. 1-(5'-Phosphoribosyl)-5-amino-4-(N-succinocarboxamide)-imidazole <=> Fumarate + 1-(5'-Phosphoribosyl)-5-amino-4-imidazolecarboxamide (R04559, EC 4.3.2.2). Catalysed by adenylosuccinate lyase: LVIS_0228.
  Pyruvate <=> (S)-2-Acetolactate. (S)-2-Acetolactate + CO2 <=> 2 Pyruvate (R00226, EC 2.2.1.6). Catalysed by acetolactate synthase I/II/III large subunit: LVIS_0491.
  2-Oxobutanoate <=> (S)-2-Aceto-2-hydroxybutanoate. Pyruvate + 2-Oxobutanoate <=> (S)-2-Aceto-2-hydroxybutanoate + CO2 (R08648, EC 2.2.1.6). Catalysed by acetolactate synthase I/II/III large subunit: LVIS_0491.
  5-Oxopentanoate <=> Glutarate. 5-Oxopentanoate + NAD+ + H2O <=> Glutarate + NADH + H+ (R02401, EC 1.2.1.20). Catalysed by succinate-semialdehyde dehydrogenase / glutarate-semialdehyde dehydrogenase: LVIS_0323.
  L-2-Aminoadipate <=> 2-Oxoadipate. L-2-Aminoadipate + 2-Oxoglutarate <=> 2-Oxoadipate + L-Glutamate (R01939, EC 2.6.1.39). Catalysed by 2-aminoadipate transaminase: LVIS_2087, LVIS_2240.
  D-Glycerate <=> 2-Phospho-D-glycerate. D-Glycerate + ATP <=> 2-Phospho-D-glycerate + ADP (R08572, EC 2.7.1.165). Catalysed by glycerate 2-kinase: LVIS_0413.
  L-Glutamate <=> L-Glutamyl-tRNA(Glu). tRNA(Glu) + L-Glutamate + ATP <=> L-Glutamyl-tRNA(Glu) + Diphosphate + AMP (R05578, EC 6.1.1.24). Catalysed by nondiscriminating glutamyl-tRNA synthetase: LVIS_0080, LVIS_0579.
  2-Phosphoglycolate <=> Glycolate. 2-Phosphoglycolate + H2O <=> Glycolate + Orthophosphate (R01334, EC 3.1.3.18). Catalysed by phosphoglycolate phosphatase: LVIS_2295.
  Glyoxylate + L-Glutamate <=> 2-Oxoglutarate + Glycine. Glycine + 2-Oxoglutarate <=> Glyoxylate + L-Glutamate (R00372, EC 2.6.1.-). Catalysed by 2-aminoadipate transaminase: LVIS_2087, LVIS_2240.
  Glyoxylate <=> Glycine. L-Alanine + Glyoxylate <=> Pyruvate + Glycine (R00369, EC 2.6.1.-). Catalysed by 2-aminoadipate transaminase: LVIS_2087, LVIS_2240.
  Glycine <=> Ammonia. Glycine + Tetrahydrofolate + NAD+ <=> 5,10-Methylenetetrahydrofolate + Ammonia + CO2 + NADH + H+ (R01221, EC 1.4.1.27). Catalysed by dihydrolipoyl dehydrogenase: LVIS_1407; glycine cleavage system H protein: LVIS_1951.
  Uridine <=> alpha-D-Ribose 1-phosphate. Uridine + Orthophosphate <=> Uracil + alpha-D-Ribose 1-phosphate (R01876, EC 2.4.2.2). Catalysed by pyrimidine-nucleoside phosphorylase: LVIS_1591.
  Adenylyl-[sulfur-carrier protein] <=> Thiocarboxy-[sulfur-carrier protein]. [Enzyme]-S-sulfanylcysteine + Adenylyl-[sulfur-carrier protein] + Reduced acceptor <=> AMP + Thiocarboxy-[sulfur-carrier protein] + [Enzyme]-cysteine + Acceptor (R07461, EC 2.8.1.4). Catalysed by tRNA uracil 4-sulfurtransferase: LVIS_1255.
  4-Amino-5-hydroxymethyl-2-methylpyrimidine diphosphate + 2-(2-Carboxy-4-methylthiazol-5-yl)ethyl phosphate <=> Thiamin monophosphate. 4-Amino-5-hydroxymethyl-2-methylpyrimidine diphosphate + 2-(2-Carboxy-4-methylthiazol-5-yl)ethyl phosphate <=> Thiamin monophosphate + Diphosphate + CO2 (R10712, EC 2.5.1.3). Catalysed by thiamine-phosphate pyrophosphorylase: LVIS_2097.
  2-Methoxy-6-all-trans-polyprenyl-1,4-benzoquinol <=> 5-Methoxy-2-methyl-3-(all-trans-polyprenyl)benzene-1,4-diol. S-Adenosyl-L-methionine + 2-Methoxy-6-all-trans-polyprenyl-1,4-benzoquinol <=> S-Adenosyl-L-homocysteine + 5-Methoxy-2-methyl-3-(all-trans-polyprenyl)benzene-1,4-diol (R09737, EC 2.1.1.201). Catalysed by demethylmenaquinone methyltransferase / 2-methoxy-6-polyprenyl-1,4-benzoquinol methylase: LVIS_1920.
  beta-D-Glucuronoside <=> D-Glucuronate. H2O + beta-D-Glucuronoside <=> D-Glucuronate + Alcohol (R01478, EC 3.2.1.31). Catalysed by beta-glucuronidase: LVIS_0138.
  D-Xylulose <=> D-Xylulose 5-phosphate. ATP + D-Xylulose <=> ADP + D-Xylulose 5-phosphate (R01639, EC 2.7.1.17). Catalysed by xylulokinase: LVIS_0184.
  N-Succinyl-LL-2,6-diaminoheptanedioate <=> LL-2,6-Diaminoheptanedioate. N-Succinyl-LL-2,6-diaminoheptanedioate + H2O <=> Succinate + LL-2,6-Diaminoheptanedioate (R02734, EC 3.5.1.18). Catalysed by succinyl-diaminopimelate desuccinylase: LVIS_0192, LVIS_0253, LVIS_0864, LVIS_2032, LVIS_2269.
  L-Homoserine <=> O-Phospho-L-homoserine. ATP + L-Homoserine <=> ADP + O-Phospho-L-homoserine (R01771, EC 2.7.1.39). Catalysed by homoserine kinase: LVIS_0548.
  L-Cystathionine <=> L-Homocysteine. L-Cystathionine + H2O <=> L-Homocysteine + Ammonia + Pyruvate (R01286, EC 4.4.1.13). Catalysed by cysteine-S-conjugate beta-lyase: LVIS_0300.
  Cob(II)yrinate a,c diamide <=> Adenosyl cobyrinate a,c diamide. 2 ATP + 2 Cob(II)yrinate a,c diamide + [Reduced NADPH---hemoprotein reductase] <=> 2 Triphosphate + 2 Adenosyl cobyrinate a,c diamide + [Oxidized NADPH---hemoprotein reductase] (R12184, EC 2.5.1.17). Catalysed by cob(I)alamin adenosyltransferase: LVIS_1897.
  4-Methylbenzyl alcohol <=> p-Tolualdehyde. 4-Methylbenzyl alcohol + NAD+ <=> p-Tolualdehyde + NADH + H+ (R05282, EC 1.1.1.90). Catalysed by aryl-alcohol dehydrogenase: LVIS_0911.
  2-Methylbenzyl alcohol <=> 2-Methylbenzaldehyde. 2-Methylbenzyl alcohol + NAD+ <=> 2-Methylbenzaldehyde + NADH + H+ (R05348, EC 1.1.1.90). Catalysed by aryl-alcohol dehydrogenase: LVIS_0911.
  3-Methylbenzyl alcohol <=> 3-Methylbenzaldehyde. 3-Methylbenzyl alcohol + NAD+ <=> 3-Methylbenzaldehyde + NADH + H+ (R05347, EC 1.1.1.90). Catalysed by aryl-alcohol dehydrogenase: LVIS_0911.
  (GlcA)2 (GlcNAc)1 (S)1 <=> (GlcA)1 (GlcNAc)1 (S)1. G13040 + H2O <=> G09660 + D-Glucuronate (R07818, EC 3.2.1.31). Catalysed by beta-glucuronidase: LVIS_0138.
  (3S)-3-Hydroxyadipyl-CoA <=> 3-Oxoadipyl-CoA. (3S)-3-Hydroxyadipyl-CoA + NAD+ <=> 3-Oxoadipyl-CoA + NADH + H+ (R06941, EC 1.1.1.157). Catalysed by 3-hydroxybutyryl-CoA dehydrogenase: LVIS_0594.
  Nicotinate D-ribonucleotide <=> Deamino-NAD+. ATP + Nicotinate D-ribonucleotide <=> Diphosphate + Deamino-NAD+ (R03005, EC 2.7.7.18). Catalysed by nicotinate-nucleotide adenylyltransferase: LVIS_1029.
  Deamino-NAD+ <=> NAD+. ATP + Deamino-NAD+ + Ammonia <=> AMP + Diphosphate + NAD+ (R00189, EC 6.3.1.5). Catalysed by NAD+ synthase: LVIS_0544.
  Enzyme N6-(dihydrolipoyl)lysine <=> Enzyme N6-(lipoyl)lysine. Enzyme N6-(dihydrolipoyl)lysine + NAD+ <=> Enzyme N6-(lipoyl)lysine + NADH + H+ (R07618, EC 1.8.1.4). Catalysed by dihydrolipoyl dehydrogenase: LVIS_1407.
  D-Fructose 6-phosphate <=> D-Mannose 6-phosphate. D-Mannose 6-phosphate <=> D-Fructose 6-phosphate (R00772, EC 5.3.1.8). Catalysed by mannose-6-phosphate isomerase: LVIS_1656.
  4-(Cytidine 5'-diphospho)-2-C-methyl-D-erythritol <=> 2-Phospho-4-(cytidine 5'-diphospho)-2-C-methyl-D-erythritol. 4-(Cytidine 5'-diphospho)-2-C-methyl-D-erythritol + ATP <=> 2-Phospho-4-(cytidine 5'-diphospho)-2-C-methyl-D-erythritol + ADP (R05634, EC 2.7.1.148). Catalysed by 4-diphosphocytidyl-2-C-methyl-D-erythritol kinase: LVIS_0460.
  Anthraniloyl-CoA <=> 2-Methylquinolin-4-ol. Anthraniloyl-CoA + 2 Malonyl-CoA <=> 2-Methylquinolin-4-ol + 3 CO2 + 3 CoA (R12049, EC 2.3.1.-). Catalysed by acyl carrier protein: LVIS_0934, LVIS_0953.
  2-Dehydropantoate <=> (R)-Pantoate. (R)-Pantoate + NADP+ <=> 2-Dehydropantoate + NADPH + H+ (R02472, EC 1.1.1.169). Catalysed by 2-dehydropantoate 2-reductase: LVIS_2138.
  Thiamin monophosphate <=> Thiamine. Thiamin monophosphate + H2O <=> Thiamine + Orthophosphate (R02135, EC 3.1.3.100). Catalysed by ribosome biogenesis GTPase / thiamine phosphate phosphatase: LVIS_0907, LVIS_0961.
  Thiamine <=> Thiamin diphosphate. ATP + Thiamine <=> AMP + Thiamin diphosphate (R00619, EC 2.7.6.2). Catalysed by thiamine pyrophosphokinase: LVIS_0959.
  Orotate + 5-Phospho-alpha-D-ribose 1-diphosphate <=> Orotidine 5'-phosphate. Orotidine 5'-phosphate + Diphosphate <=> Orotate + 5-Phospho-alpha-D-ribose 1-diphosphate (R01870, EC 2.4.2.10). Catalysed by orotate phosphoribosyltransferase: LVIS_2228.
  Orotidine 5'-phosphate <=> UMP. Orotidine 5'-phosphate <=> UMP + CO2 (R00965, EC 4.1.1.23). Catalysed by orotidine-5'-phosphate decarboxylase: LVIS_2229.
  L-Aspartate <=> beta-Alanine. L-Aspartate <=> beta-Alanine + CO2 (R00489, EC 4.1.1.15). Catalysed by glutamate decarboxylase: LVIS_0079, LVIS_1847.
  L-Ribulose 5-phosphate <=> D-Xylulose 5-phosphate (R05850, EC 5.1.3.4). Catalysed by L-ribulose-5-phosphate 4-epimerase: LVIS_1741.
  D-Galacturonate <=> D-Tagaturonate (R01983, EC 5.3.1.12). Catalysed by glucuronate isomerase: LVIS_0135, LVIS_0150.
  L-Glutamate + L-Cysteine <=> gamma-L-Glutamyl-L-cysteine. ATP + L-Glutamate + L-Cysteine <=> ADP + Orthophosphate + gamma-L-Glutamyl-L-cysteine (R00894, EC 6.3.2.2). Catalysed by glutamate---cysteine ligase: LVIS_1590.
  Decaprenol phosphate + UDP-N-acetyl-D-glucosamine <=> GlcNAc-pyrophosphoryldecaprenol. UDP-N-acetyl-D-glucosamine + Decaprenol phosphate <=> UMP + GlcNAc-pyrophosphoryldecaprenol (R12075, EC 2.7.8.35). Catalysed by UDP-GlcNAc:undecaprenyl-phosphate/decaprenyl-phosphate GlcNAc-1-phosphate transferase: LVIS_0622.
  1D-myo-Inositol 3-phosphate <=> myo-Inositol. 1D-myo-Inositol 3-phosphate + H2O <=> myo-Inositol + Orthophosphate (R01187, EC 3.1.3.25). Catalysed by myo-inositol-1(or 4)-monophosphatase: LVIS_1404.
  (S)-1-Pyrroline-5-carboxylate <=> L-Proline. L-Proline + NADP+ <=> (S)-1-Pyrroline-5-carboxylate + NADPH + H+ (R01251, EC 1.5.1.2). Catalysed by pyrroline-5-carboxylate reductase: LVIS_0538.
  Dihydrolipoylprotein <=> Lipoylprotein. Dihydrolipoylprotein + NAD+ <=> Lipoylprotein + NADH + H+ (R03815, EC 1.8.1.4). Catalysed by dihydrolipoyl dehydrogenase: LVIS_1407.
  1-Acyl-sn-glycerol 3-phosphate <=> Phosphatidate. Phosphatidate + CoA <=> 1-Acyl-sn-glycerol 3-phosphate + Acyl-CoA (R02241, EC 2.3.1.51). Catalysed by 1-acyl-sn-glycerol-3-phosphate acyltransferase: LVIS_1355.
  (S)-1-Pyrroline-5-carboxylate <=> L-Proline. L-Proline + NAD+ <=> (S)-1-Pyrroline-5-carboxylate + NADH + H+ (R01248, EC 1.5.1.2). Catalysed by pyrroline-5-carboxylate reductase: LVIS_0538.
  Benzyl alcohol <=> Benzaldehyde. Benzyl alcohol + NAD+ <=> Benzaldehyde + NADH + H+ (R01763, EC 1.1.1.90). Catalysed by aryl-alcohol dehydrogenase: LVIS_0911.
  Phosphatidate <=> CDP-diacylglycerol. CTP + Phosphatidate <=> Diphosphate + CDP-diacylglycerol (R01799, EC 2.7.7.41). Catalysed by phosphatidate cytidylyltransferase: LVIS_1344.
  Dihydrolipoylprotein <=> Enzyme N6-(dihydrolipoyl)lysine. Dihydrolipoylprotein + Lipoyl-carrier protein E2 <=> Glycine cleavage system H + Enzyme N6-(dihydrolipoyl)lysine (R12432, EC 2.3.1.204). Catalysed by lipoyl-[GcvH]:protein N-lipoyltransferase: LVIS_0483.
  D-Glucose 1-phosphate <=> D-Glucose 6-phosphate (R08639, EC 5.4.2.2). Catalysed by phosphoglucomutase: LVIS_1907.
  UDP-N-acetyl-alpha-D-glucosamine <=> UDP-N-acetyl-D-mannosamine (R00420, EC 5.1.3.14). Catalysed by UDP-N-acetylglucosamine 2-epimerase (non-hydrolysing): LVIS_1574.
  D-Ribose 5-phosphate <=> 5-Phospho-alpha-D-ribose 1-diphosphate. ATP + D-Ribose 5-phosphate <=> AMP + 5-Phospho-alpha-D-ribose 1-diphosphate (R01049, EC 2.7.6.1). Catalysed by ribose-phosphate pyrophosphokinase: LVIS_0476, LVIS_1430.
  2-Oxoadipate <=> Glutaryl-CoA. 2-Oxoadipate + CoA + NAD+ <=> Glutaryl-CoA + CO2 + NADH + H+ (R01933, EC 1.2.1.-). Catalysed by dihydrolipoyl dehydrogenase: LVIS_1407.
  Malonyl-[acyl-carrier protein] + Hexadecanoyl-[acp] <=> 3-Oxostearoyl-[acp]. Hexadecanoyl-[acp] + Malonyl-[acyl-carrier protein] <=> 3-Oxostearoyl-[acp] + Acyl-carrier protein + CO2 (R07762, EC 2.3.1.179). Catalysed by 3-oxoacyl-[acyl-carrier-protein] synthase II: LVIS_0931.
  3-Oxostearoyl-[acp] <=> (3R)-3-Hydroxyoctadecanoyl-[acyl-carrier protein]. 3-Oxostearoyl-[acp] + NADPH + H+ <=> (3R)-3-Hydroxyoctadecanoyl-[acyl-carrier protein] + NADP+ (R07763, EC 1.1.1.100). Catalysed by 3-oxoacyl-[acyl-carrier protein] reductase: LVIS_0932, LVIS_1178.
  (3R)-3-Hydroxyoctadecanoyl-[acyl-carrier protein] <=> (2E)-Octadecenoyl-[acp]. (3R)-3-Hydroxyoctadecanoyl-[acyl-carrier protein] <=> (2E)-Octadecenoyl-[acp] + H2O (R07764, EC 2.3.1.-, 4.2.1.-). Catalysed by 3-hydroxyacyl-[acyl-carrier-protein] dehydratase: LVIS_0929, LVIS_0937.
  (2E)-Octadecenoyl-[acp] <=> Octadecanoyl-[acyl-carrier protein]. (2E)-Octadecenoyl-[acp] + NADH + H+ <=> Octadecanoyl-[acyl-carrier protein] + NAD+ (R07765, EC 1.3.1.9). Catalysed by enoyl-[acyl-carrier protein] reductase I: LVIS_0925.
  Octanoic acid <=> [Lipoyl-carrier protein E2]-N6-octanoyl-L-lysine. ATP + Octanoic acid + Lipoyl-carrier protein E2 <=> [Lipoyl-carrier protein E2]-N6-octanoyl-L-lysine + AMP + Diphosphate (R12429, EC 6.3.1.20). Catalysed by lipoate---protein ligase: LVIS_0180, LVIS_1647, LVIS_1950.
  Retinol <=> Retinal. Retinol + NAD+ <=> Retinal + NADH + H+ (R02124, EC 1.1.1.1). Catalysed by alcohol dehydrogenase, propanol-preferring: LVIS_0254, LVIS_1019.
  CoA <=> Acyl-carrier protein. CoA + Apo-[acyl-carrier protein] <=> Adenosine 3',5'-bisphosphate + Acyl-carrier protein (R01625, EC 2.7.8.7). Catalysed by holo-[acyl-carrier protein] synthase: LVIS_0507.
